One subsystem of Model Exported from COBRA Toolbox (emilpaulitz/PCM), a genome-scale metabolic model of an organism or community that the file does not name: 6 reactions and 13 genes.

- NADP+ + (9S,13S,15Z)-12-Oxo-10,11-dihydrophyto-15-enoate ⇌ NADPH + H+, proton + (9S,13S,15Z)-12-Oxophyto-10,15-dienoate in the chloroplast. (9S,13S)-10,11-dihydro-12-oxo-15-phytoenoate:NADP+ 4-oxidoreductasee (EC 1.3.1.42), encoded by CFC21_030203 or CFC21_093846.
- 13(S)-HPOT → 3-Hexenal + 12-Oxo-9(Z)-dodecenoic acid in the chloroplast. rxn07660, encoded by lcl_CM022220.1_prot_KAF7041646.1_733 or lcl_CM022221.1_prot_KAF7049893.1_3070 or lcl_CM022222.1_prot_KAF7052241.1_479. Evidence and GPR from Uniprot or BRENDA
- O2, oxygen + (9Z,12Z,15Z)-Octadecatrienoic acid → 9(S)-HPOT in the chloroplast. rxn07654 (EC 1.13.11.12), encoded by CFC21_063821 or CFC21_069495 or CFC21_083060 or CFC21_087815 or CFC21_092279. Imported from aragem model, gpr from Uniprot
- 9(S)-HPOT ⇌ H2O, water + 9,10-EOT in the chloroplast. rxn07655 (EC 4.2.1.92), encoded by CFC21_067823.
- H2O, water + Phosphatidylcholine → (9Z,12Z,15Z)-Octadecatrienoic acid + 2-Acyl-sn-glycero-3-phosphocholine in the chloroplast. rxn07650 (EC 3.1.1.32), encoded by CFC21_056700 or CFC21_109490. Evidence and GPR from Uniprot or BRENDA
- 9(S)-HPOT → 9-Oxononanoic acid + 3,6-Nonadienal in the chloroplast. rxn07658, encoded by lcl_CM022220.1_prot_KAF7041646.1_733 or lcl_CM022221.1_prot_KAF7049893.1_3070 or lcl_CM022222.1_prot_KAF7052241.1_479. Evidence and GPR from Uniprot or BRENDA

Genes: CFC21_063821, CFC21_069495, CFC21_083060, CFC21_087815, CFC21_092279, CFC21_067823, CFC21_030203, CFC21_093846, CFC21_056700, CFC21_109490, lcl_CM022220.1_prot_KAF7041646.1_733, lcl_CM022221.1_prot_KAF7049893.1_3070, lcl_CM022222.1_prot_KAF7052241.1_479

Subsystem: alpha-Linolenic acid metabolism